Glutamate metabolism in Vibrio parahaemolyticus v110
Subsystem of AGORA2 Vibrio parahaemolyticus v110, a genome-scale metabolic model of Vibrio parahaemolyticus v110, version 2.01. It holds 9 reactions and 14 genes.

- D-Glutamate ⇌ L-glutamate in the cytosol. glutamate racemase (EC 5.1.1.3), encoded by I605_RS0105900 or WP_005459097.1. MetaNetX MNXR31606.
- 4-Aminobutanoate + 2-Oxoglutarate ⇌ L-glutamate + Succinic semialdehyde in the cytosol. 4-aminobutyrate transaminase (EC 2.6.1.19), encoded by I605_RS0107345. MetaNetX MNXR30569.
- 2-Oxoglutarate + L-alanine ⇌ L-glutamate + Pyruvate in the cytosol. L-Alanine Transaminase (EC 2.6.1.2), no gene assigned. Rhea 19456; KEGG R00258; MetaNetX MNXR95698.
- ATP + L-glutamate + proton ⇌ ADP + L-Glutamyl 1-phosphate in the cytosol. ATP:L-glutamate 1-phosphotransferase, encoded by WP_005482432.1 or I605_RS0105460.
- ATP + L-glutamate + Ammonium → ADP + L-glutamine + proton + hydrogenphosphate in the cytosol. Glutamine Synthetase (EC 6.3.1.2), encoded by WP_005456818.1 or I605_RS0117035. Rhea 16172; KEGG R00253; MetaNetX MNXR100024.
- L-glutamine + Water → L-glutamate + Ammonium in the cytosol. glutaminase (EC 1.4.1.13, 1.4.7.1, 3.5.1.2, 3.5.1.38, 4.3.3.6, 6.3.4.2, 6.3.5.2, 6.3.5.4, 6.3.5.5), encoded by I605_RS0105345 or WP_005482494.1. Rhea 15892; KEGG R00256; MetaNetX MNXR100030.
- L-glutamate + proton → 4-Aminobutanoate + Carbon dioxide in the cytosol. Glutamate Decarboxylase (EC 4.1.1.15), encoded by WP_023623969.1 or I605_RS0113915 or WP_021450328.1. Rhea 17788; KEGG R00261; MetaNetX MNXR95942.
- 2 L-glutamate + Nicotinamide adenine dinucleotide phosphate ⇌ 2-Oxoglutarate + L-glutamine + proton + Nicotinamide adenine dinucleotide phosphate - reduced in the cytosol. L-Glutamate:NADP+ oxidoreductase (transaminating) (EC 1.4.1.13), encoded by I605_RS0120375 and I605_RS0123945. MetaNetX MNXR31609.
- 1-Pyrroline-5-carboxylate + 2 Water + Nicotinamide adenine dinucleotide → L-glutamate + proton + Nicotinamide adenine dinucleotide - reduced in the cytosol. 1-pyrroline-5-carboxylate dehydrogenase (EC 1.5.1.12), no gene assigned. MetaNetX MNXR69619.